Valine, leucine, and isoleucine metabolism in Escherichia coli 97 0010
Subsystem of AGORA2 Escherichia coli 97 0010, a genome-scale metabolic model of Escherichia coli 97 0010, version 2.01. It holds 32 reactions and 35 genes.

1. acyl-CoA dehydrogenase (Isobutiryl-CoA), EC 1.3.8.1
   2 isobutyryl-CoA(4-) + O2 -> 2 2-Methylprop-2-enoyl-CoA + 2 Water  (cytosol)
   Genes: EC970010_RS01680

2. (2S)-alpha-Leucine 2,3-aminomutase
   L-leucine <-> (3R)-beta-Leucine  (cytosol)
   Genes: EC970010_RS16300

3. dihydroxy-acid dehydratase (2,3-dihydroxy-3-methylbutanoate), EC 4.2.1.9
   (R)-2,3-Dihydroxy-3-methylbutanoate -> 3-methyl-2-oxobutanoate + Water  (cytosol)
   Genes: 1005419.3.4595.peg

4. 3-methyl-2-oxobutanoate synthase, EC 2.3.3.13, 4.1.3.12
   3-Carboxy-3-hydroxy-4-methylpentanoate + Coenzyme A + proton <-> 3-methyl-2-oxobutanoate + Acetyl-CoA + Water  (cytosol)
   Genes: 1005419.3.130.peg

5. Valine Transaminase, EC 2.6.1.42, 2.6.1.6
   2-Oxoglutarate + L-valine <-> 3-methyl-2-oxobutanoate + L-glutamate  (cytosol)
   Genes: 1005419.3.4594_18.peg

6. Valine-pyruvate aminotransferase, reversible, EC 2.6.1.66
   Pyruvate + L-valine <-> 3-methyl-2-oxobutanoate + L-alanine  (cytosol)
   Genes: 1005419.3.4370.peg

7. Isoleucine Transaminase, EC 2.6.1.42
   2-Oxoglutarate + L-isoleucine <-> 3-methyl-2-oxopentanoate + L-glutamate  (cytosol)
   Genes: 1005419.3.4594_18.peg

8. 2-oxoisovalerate dehydrogenase (acylating; 3-methyl-2-oxopentanoate), EC 1.2.1.25
   3-methyl-2-oxopentanoate + Coenzyme A + Nicotinamide adenine dinucleotide -> 2-methylbutanoyl-CoA(4-) + Carbon dioxide + Nicotinamide adenine dinucleotide - reduced  (cytosol)

9. (S)-2-methylbutanoyl-CoA:oxygen 2,3-oxidoreductase, EC 1.3.8.1
   2 2-methylbutanoyl-CoA(4-) + O2 -> 2 2-methylcrotonoyl-CoA(4-) + 2 Water  (cytosol)
   Genes: EC970010_RS01680

10. Leucine Transaminase, EC 2.6.1.42, 2.6.1.6, 2.6.1.67
   2-Oxoglutarate + L-leucine <-> 4-methyl-2-oxopentanoate + L-glutamate  (cytosol)
   Genes: 1005419.3.4594_18.peg

11. 2-oxoisovalerate dehydrogenase (acylating; 4-methyl-2-oxopentaoate), EC 1.2.1.25
   4-methyl-2-oxopentanoate + Coenzyme A + Nicotinamide adenine dinucleotide <-> Carbon dioxide + Isovaleryl-CoA + Nicotinamide adenine dinucleotide - reduced  (cytosol)

12. 3 hydroxyisobutyrate dehydrogenase, EC 1.1.1.31
   3-hydroxy-2-methylpropanoate + Nicotinamide adenine dinucleotide -> 2-methyl-3-oxopropanoate + proton + Nicotinamide adenine dinucleotide - reduced  (cytosol)
   Genes: EC970010_RS16660 or EC970010_RS25550

13. (2R,3S)-3-methylmalate:NAD+ oxidoreductase
   D-erythro-3-Methylmalate + Nicotinamide adenine dinucleotide -> 2-Oxobutanoate + Carbon dioxide + Nicotinamide adenine dinucleotide - reduced  (cytosol)
   Genes: 1005419.3.129.peg

14. (S)-2-Aceto-2-hydroxybutanoate pyruvate-lyase (carboxylating), EC 2.2.1.6
   2-Oxobutanoate + Hydroxy ethyl Thiamin diphosphate <-> (S)-2-Aceto-2-hydroxybutanoate + Thiamine diphosphate  (cytosol)
   Genes: 1005419.3.132_6.peg or 1005419.3.133_7.peg or 1005419.3.4506_7.peg or 1005419.3.4507_6.peg or 1005419.3.4592_6.peg or 1005419.3.4593_7.peg

15. (S)-2-Aceto-2-hydroxybutanoate isomerase, EC 1.1.1.86, 5.4.99.3
   (S)-2-Aceto-2-hydroxybutanoate <-> (R)-3-Hydroxy-3-methyl-2-oxopentanoate  (cytosol)
   Genes: (WP_001301798.1 or EC970010_RS25170) or (EC970010_RS25170 or WP_001301798.1)

16. (R)-2,3-Dihydroxy-3-methylpentanoate:NADP+ oxidoreductase, EC 1.1.1.86
   (R)-2,3-Dihydroxy-3-methylpentanoate + Nicotinamide adenine dinucleotide phosphate <-> (R)-3-Hydroxy-3-methyl-2-oxopentanoate + proton + Nicotinamide adenine dinucleotide phosphate - reduced  (cytosol)
   Genes: (WP_001301798.1 or EC970010_RS25170) or (WP_001301798.1 or EC970010_RS25170)

17. ketol-acid reductoisomerase (2-Acetolactate), EC 1.1.1.86
   (S)-2-Aceto-2-hydroxybutanoate + proton + Nicotinamide adenine dinucleotide phosphate - reduced <-> (R)-2,3-Dihydroxy-3-methylpentanoate + Nicotinamide adenine dinucleotide phosphate  (cytosol)
   Genes: 1005419.3.4598.peg

18. Dihydroxy-acid dehydratase (2,3-dihydroxy-3-methylpentanoate), EC 4.2.1.9
   (R)-2,3-Dihydroxy-3-methylpentanoate -> 3-methyl-2-oxopentanoate + Water  (cytosol)
   Genes: 1005419.3.4595.peg

19. pyruvatethiamin diphosphate acetaldehydetransferase, EC 2.2.1.6
   proton + Pyruvate + Thiamine diphosphate -> Carbon dioxide + Hydroxy ethyl Thiamin diphosphate  (cytosol)
   Genes: ((EC970010_RS25140 or EC970010_RS24625 or EC970010_RS00780) and (EC970010_RS25145 or WP_001301948.1 or EC970010_RS00785 or EC970010_RS24620)) or (EC970010_RS00965 or WP_000003820.1) or (WP_000751612.1 or WP_000168421.1)

20. 2-Acetolactate pyruvate-lyase (carboxylating), EC 2.2.1.6
   (S)-2-Acetolactate + Thiamine diphosphate <-> Hydroxy ethyl Thiamin diphosphate + Pyruvate  (cytosol)
   Genes: 1005419.3.132_6.peg or 1005419.3.133_7.peg or 1005419.3.4506_7.peg or 1005419.3.4507_6.peg or 1005419.3.4592_6.peg or 1005419.3.4593_7.peg

21. acetolactate synthase, EC 2.2.1.6
   proton + 2 Pyruvate -> (S)-2-Acetolactate + Carbon dioxide  (cytosol)
   Genes: WP_000168421.1 or WP_000751612.1

22. (S)-2-Acetolactate isomerase, EC 5.4.99.3, 1.1.1.86
   (S)-2-Acetolactate <-> 2-Oxo-3-hydroxyisovalerate  (cytosol)
   Genes: 1005419.3.4598.peg

23. ketol-acid reductoisomerase (2,3-dihydroxy-3-methylbutanoate), EC 1.1.1.86
   (R)-2,3-Dihydroxy-3-methylbutanoate + Nicotinamide adenine dinucleotide phosphate <-> 2-Oxo-3-hydroxyisovalerate + proton + Nicotinamide adenine dinucleotide phosphate - reduced  (cytosol)
   Genes: 1005419.3.4598.peg

24. ketol-acid reductoisomerase (2,3-dihydroxy-3-methylbutanoate), EC 1.1.1.86
   (R)-2,3-Dihydroxy-3-methylbutanoate + Nicotinamide adenine dinucleotide phosphate <-> (S)-2-Acetolactate + proton + Nicotinamide adenine dinucleotide phosphate - reduced  (cytosol)
   Genes: 1005419.3.4598.peg

25. Lipoamide synthase, EC 1.2.4.1
   S-Acetyldihydrolipoamide + Thiamine diphosphate -> Hydroxy ethyl Thiamin diphosphate + lipoamide  (cytosol)
   Genes: EC970010_RS00965 or WP_000003820.1

26. 3-isopropylmalate dehydrogenase (EC 1.1.1.85)
   3-Carboxy-2-hydroxy-4-methylpentanoate + Nicotinamide adenine dinucleotide <-> 3-Carboxy-4-methyl-2-oxopentanoate + proton + Nicotinamide adenine dinucleotide - reduced  (cytosol)
   Genes: 1005419.3.129.peg

27. 2-Oxo-4-methyl-3-carboxypentanoate decarboxylation, EC 1.1.1.85
   3-Carboxy-4-methyl-2-oxopentanoate + proton -> 4-methyl-2-oxopentanoate + Carbon dioxide  (cytosol)

28. 3-isopropylmalate dehydratase, EC 4.2.1.33
   3-Carboxy-2-hydroxy-4-methylpentanoate <-> 2-Isopropylmaleate + Water  (cytosol)
   Genes: 1005419.3.127_16.peg or 1005419.3.128_15.peg

29. 2-isopropylmalate hydratase, EC 4.2.1.33
   2-Isopropylmaleate + Water <-> 3-Carboxy-3-hydroxy-4-methylpentanoate  (cytosol)
   Genes: 1005419.3.127_16.peg or 1005419.3.128_15.peg

30. 2-Methylacetyl-CoA thiolase, EC 2.3.1.16
   2-methylacetoacetyl-CoA(4-) + Coenzyme A -> Acetyl-CoA + Propanoyl-CoA  (cytosol)
   Genes: EC970010_RS25545 or EC970010_RS16665

31. Methylmalonyl Coenzyme A Decarboxylase, EC 4.1.1.9
   proton + (S)-methylmalonyl-CoA(5-) -> Carbon dioxide + Propanoyl-CoA  (cytosol)
   Genes: WP_000122080.1 or EC970010_RS20010

32. (2R,3S)-2-methylmalyl-CoA hydro-lyase (2-methylfumaryl-CoA-forming)
   L-erythro-3-Methylmalyl-CoA <-> Water + proton + Mesaconyl-CoA  (cytosol)
   Genes: EC970010_RS25550 or EC970010_RS16660